Bacillus_cereus_03BB108_SEED_model (yw595/SEED): Alanine, aspartate and glutamate metabolism
Organism: Bacillus cereus 03BB108
17 reactions and 34 genes.
The model file names no subsystems; reactions are grouped by the subsystem or pathway that their identifiers have in BiGG, VMH, KEGG or MetaCyc, so a group may be only a fragment of its pathway.

1. L-1-Pyrroline-5-carboxylate:NAD+ oxidoreductase, EC 1.5.1.12
   2 H2O + NAD + 1-Pyrroline-5-carboxylate ⇌ NADH + L-Glutamate + H+  (cytosol)
   Genes: peg.2787

2. L-Glutamate:ammonia ligase (ADP-forming), EC 6.3.1.2
   ATP + NH3 + L-Glutamate → ADP + Phosphate + L-Glutamine + H+  (cytosol)
   Genes: peg.2137

3. L-Glutamine amidohydrolase, EC 3.5.1.38
   H2O + L-Glutamine → NH3 + L-Glutamate  (cytosol)
   Genes: (peg.195) or (peg.2925)

4. 4-Aminobutanoate:2-oxoglutarate aminotransferase, EC 2.6.1.19
   2-Oxoglutarate + GABA ⇌ L-Glutamate + 4-Oxobutanoate  (cytosol)
   Genes: peg.2803

5. L-Glutamate:NAD+ oxidoreductase (deaminating), EC 1.4.1.2
   H2O + NAD + L-Glutamate ⇌ NADH + NH3 + 2-Oxoglutarate + H+  (cytosol)
   Genes: peg.4289

6. L-Aspartate:2-oxoglutarate aminotransferase, EC 2.6.1.1
   2-Oxoglutarate + L-Aspartate ⇌ L-Glutamate + Oxaloacetate  (cytosol)
   Genes: (peg.1520) or (peg.4916) or (peg.2195) or (peg.109) or (peg.902) or (peg.5890) or (peg.1052) or (peg.405) or (peg.4233) or (peg.928) or (peg.994)

7. L-Glutamine:D-fructose-6-phosphate aminotransferase (hexose, EC 2.6.1.16
   L-Glutamine + D-fructose-6-phosphate ⇌ L-Glutamate + D-Glucosamine phosphate  (cytosol)
   Genes: peg.3764

8. L-Glutamate:NADP+ oxidoreductase (transaminating), EC 1.4.1.13
   NADP + 2 L-Glutamate ⇌ NADPH + 2-Oxoglutarate + L-Glutamine + H+  (cytosol)
   Genes: peg.2955

9. L-aspartate:L-glutamine amido-ligase (AMP-forming), EC 6.3.5.4
   H2O + ATP + L-Aspartate + L-Glutamine → PPi + AMP + L-Glutamate + L-Asparagine  (cytosol)
   Genes: (peg.1899) or (peg.2672) or (peg.4522)

10. L-Asparagine amidohydrolase, EC 3.5.1.38
   H2O + L-Asparagine → NH3 + L-Aspartate  (cytosol)
   Genes: (peg.173) or (peg.4284)

11. L-Aspartic acid:oxygen oxidoreductase (deaminating), EC 1.4.3.2
   H2O + O2 + L-Aspartate → NH3 + H2O2 + Oxaloacetate  (cytosol)
   Genes: peg.2421

12. L-Aspartate ammonia-lyase, EC 4.3.1.1
   L-Aspartate ⇌ NH3 + Fumarate  (cytosol)
   Genes: (peg.2629 and peg.4479) or (peg.172)

13. N-(L-Argininosuccinate) arginie-lyase, EC 4.3.2.1
   L-Argininosuccinate ⇌ L-Arginine + Fumarate  (cytosol)
   Genes: peg.1254

14. L-Citrulline:L-aspartate ligase (AMP-forming), EC 6.3.4.5
   ATP + L-Aspartate + Citrulline ⇌ PPi + AMP + L-Argininosuccinate  (cytosol)
   Genes: peg.1255

15. L-Aspartate:ammonia ligase (AMP-forming), EC 6.3.1.1, 6.3.5.4
   ATP + NH3 + L-Aspartate → PPi + AMP + L-Asparagine  (cytosol)
   Genes: peg.2621

16. Succinate-semialdehyde:NADP+ oxidoreductase, EC 1.2.1.16, 1.2.1.79
   H2O + NADP + 4-Oxobutanoate ⇌ NADPH + Succinate + 2 H+  (cytosol)
   Genes: peg.2805

17. L-Alanine:NAD+ oxidoreductase (deaminating), EC 1.4.1.1
   H2O + NAD + L-Alanine ⇌ NADH + NH3 + Pyruvate + H+  (cytosol)
   Genes: (peg.5149) or (peg.4463)